One subsystem of AGORA2 Salmonella enterica subsp enterica serovar Schwarzengrund str SL480, a genome-scale metabolic model of Salmonella enterica subsp enterica serovar Schwarzengrund str SL480, version 2.01: 22 reactions and 21 genes.

reaction | equation | compartment | EC | gene rule | PMID
oxidoreductase | 2-Octaprenyl-3-methyl-6-methoxy-1,4-benzoquinone + Nicotinamide adenine dinucleotide phosphate - reduced + O2 → Water + Nicotinamide adenine dinucleotide phosphate + 2-Octaprenyl-3-methyl-5-hydroxy-6-methoxy-1,4-benzoquinone | cytosol | 1.14.13.- | WP_000184643.1 or SESB_RS09150 | -
3-demethylubiquinone-9 3-o-methyltransferase | S-Adenosyl-L-methionine + 2-Octaprenyl-3-methyl-5-hydroxy-6-methoxy-1,4-benzoquinone ⇌ S-Adenosyl-L-homocysteine + Ubiquinone-8 | cytosol | 2.1.1.64 | SESB_RS11835 | -
Chorismate pyruvate lyase | chorismate → 4-hydroxybenzoate + Pyruvate | cytosol | 4.1.3.40 | SESB_RS20925 or WP_000019217.1 | -
Hydroxybenzoate octaprenyltransferase | 4-hydroxybenzoate + all-trans-Octaprenyl diphosphate → 3-Octaprenyl-4-hydroxybenzoate + Diphosphate | cytosol | 2.5.1.39 | SESB_RS20930 | -
Octaprenyl-hydroxybenzoate decarboxylase | 3-Octaprenyl-4-hydroxybenzoate + proton → 2-Octaprenylphenol + Carbon dioxide | cytosol | 4.1.1.- | SESB_RS16925 or SESB_RS06090 or SESB_RS12235 | -
R04987 | 2-Octaprenylphenol + proton + Nicotinamide adenine dinucleotide phosphate - reduced + O2 → 2-Octaprenyl-6-hydroxyphenol + Water + Nicotinamide adenine dinucleotide phosphate | cytosol | 1.14.13.- | SESB_RS16895 | -
2-octaprenyl-6-hydroxyphenol methylase | 2-Octaprenyl-6-hydroxyphenol + S-Adenosyl-L-methionine → 2-Octaprenyl-6-methoxyphenol + S-Adenosyl-L-homocysteine + proton | cytosol | 2.1.1.222, 2.1.1.64 | SESB_RS11835 | -
2-octaprenyl-6-methoxyphenol hydroxylase | 2-Octaprenyl-6-methoxyphenol + O2 → 2-Octaprenyl-6-methoxy-1,4-benzoquinone + Water | cytosol | 1.14.13.- | SESB_RS06770 | -
2-octaprenyl-6-methoxyphenol hydroxylase (anaerobic) | 2-Octaprenyl-6-methoxyphenol + 2 ATP + 3 Water + Nicotinamide adenine dinucleotide → 2-Octaprenyl-6-methoxy-1,4-benzoquinol + 2 ADP + 3 proton + Nicotinamide adenine dinucleotide - reduced + 2 hydrogenphosphate | cytosol | 1.14.13.- | - | -
2-Octaprenyl-6-methoxy-benzoquinol methylase | 2-Octaprenyl-6-methoxy-1,4-benzoquinol + S-Adenosyl-L-methionine → 2-Octaprenyl-3-methyl-6-methoxy- 1,4-benzoquinol + S-Adenosyl-L-homocysteine + proton | cytosol | 2.1.1.201 | - | -
2-Octaprenyl-3-methyl-6-methoxy-1,4-benzoquinol hydroxylase (anaerobic) | 2-Octaprenyl-3-methyl-6-methoxy- 1,4-benzoquinol + 2 ATP + 3 Water + Nicotinamide adenine dinucleotide → 2-Octaprenyl-3-methyl-5-hydroxy-6-methoxy-1,4-benzoquinol + 2 ADP + 3 proton + Nicotinamide adenine dinucleotide - reduced + 2 hydrogenphosphate | cytosol | 1.14.13.- | - | -
3-Dimethylubiquinonol 3-methyltransferase | 2-Octaprenyl-3-methyl-5-hydroxy-6-methoxy-1,4-benzoquinol + S-Adenosyl-L-methionine → S-Adenosyl-L-homocysteine + proton + Ubiquinol-8 | cytosol | 2.1.1.64 | - | -
2-Octaprenylphenol hydroxylase (anaerobic) | 2-Octaprenylphenol + 2 ATP + 3 Water + Nicotinamide adenine dinucleotide → 2-Octaprenyl-6-hydroxyphenol + 2 ADP + 3 proton + Nicotinamide adenine dinucleotide - reduced + 2 hydrogenphosphate | cytosol | - | - | -
isochorismate synthase | chorismate ⇌ Isochorismate | cytosol | 5.4.99.6 | SESB_RS12005 or SESB_RS08800 or SESB_RS12005 or SESB_RS12005 | -
2-succinyl-5-enolpyruvyl-6-hydroxy-3-cyclohexene-1-carboxylic-acid synthase | 2-Oxoglutarate + proton + Isochorismate → 2-Succinyl-5-enolpyruvyl-6-hydroxy-3-cyclohexene-1-carboxylate + Carbon dioxide | cytosol | 2.2.1.9 | SESB_RS12000 | -
2-succinyl-6-hydroxy-2,4-cyclohexadiene-1-carboxylate synthase | 2-Succinyl-5-enolpyruvyl-6-hydroxy-3-cyclohexene-1-carboxylate → 2-Succinyl-6-hydroxy-2,4-cyclohexadiene-1-carboxylate + Pyruvate | cytosol | 4.2.99.20 | WP_000979134.1 or SESB_RS11995 | -
O-succinylbenzoate-CoA synthase | 2-Succinyl-6-hydroxy-2,4-cyclohexadiene-1-carboxylate → Water + o-Succinylbenzoate | cytosol | 4.2.1.- | SESB_RS11985 or WP_001255555.1 | -
o-succinylbenzoate-CoA ligase | ATP + Coenzyme A + o-Succinylbenzoate → AMP + Diphosphate + O-Succinylbenzoyl-CoA | cytosol | 6.2.1.26 | SESB_RS11980 | -
1,4-dihydroxy-2-naphthoyl-CoA synthase | proton + O-Succinylbenzoyl-CoA → 1,4-Dihydroxy-2-naphthoyl-CoA + Water | cytosol | - | SESB_RS11990 or SESB_RS15250 | -
naphthoate synthase | O-Succinylbenzoyl-CoA → Coenzyme A + 1,4-Dihydroxy-2-naphthoate | cytosol | 4.1.3.36 | SESB_RS11990 or SESB_RS15250 | -
1,4-dihydroxy-2-naphthoate octaprenyltransferase | 1,4-Dihydroxy-2-naphthoate + proton + all-trans-Octaprenyl diphosphate → 2-Demethylmenaquinol 8 + Carbon dioxide + Diphosphate | cytosol | 2.5.1.74 | - | -
S-adenosylmethione:2-demthylmenaquinole methyltransferase (menaquinone 8) | 2-Demethylmenaquinol 8 + S-Adenosyl-L-methionine → S-Adenosyl-L-homocysteine + proton + Menaquinol 8 | cytosol | 2.1.1.163 | - | -

Subsystem: Ubiquinone and other terpenoid-quinone biosynthesis